One subsystem of KBase model GCF_000012145.1, a genome-scale metabolic model of Rickettsia felis Marseille-URRWFXCal2: 3 reactions and 2 genes.
The model file names no subsystems; reactions are grouped by the subsystem or pathway that their identifiers have in BiGG, VMH, KEGG or MetaCyc, so a group may be only a fragment of its pathway.

reaction | equation | compartment | EC | gene rule | PMID
H2Ot5 | H2O [cytosol] → H2O [extracellular space] | several | - | - | -
GLUt2 | L-Glutamate [extracellular space] + H+ [extracellular space] ⇌ L-Glutamate [cytosol] + H+ [cytosol] | several | - | RF_RS05835 | -
L-lysine transport out via proton antiport reversible | L-Lysine [cytosol] + H+ [extracellular space] ⇌ L-Lysine [extracellular space] + H+ [cytosol] | several | - | RF_RS04450 | -

Genes: RF_RS05835, RF_RS04450

Subsystem: Transport, Vacuolar